Pathway: Bacterial chemotaxis - Curtobacterium sp. MR_MD2014
KEGG pathway cum02030
Organism: Curtobacterium sp. MR_MD2014 (Prokaryotes > Bacteria > Actinomycetota > Curtobacterium)
Derived from the reference map by orthology, which does not show that the pathway is active here.
Class: Cellular Processes > Cell motility

Chemotaxis is the process by which cells sense chemical gradients in their environment and then move towards more favorable conditions. In chemotaxis, events at the receptors control autophosphorylation of the CheA histidine kinase, and the phosphohistidine is the substrate for the response regulator CheY, which catalyzes the transfer of the phosphoryl group to a conserved aspartate. The resulting CheY-P can interact with the switch mechanism in the motor. This interaction causes a change in behavior, such as in direction or speed of rotation of flagella.

Interactions and regulation (reference wiring, genes placed by orthology):
  Key: -> activation, -| inhibition, => induced expression, =| repressed expression, --- binding, -+- dissociation, ..> indirect effect, -/- lost interaction, ... state change.
  the complex of NI26_07710 [fliN] + NI26_07705 [fliM] + NI26_07445 [fliG] ..> the complex of NI26_07695 [motA] + NI26_07700 [motB]

Genes:
  NI26_07445: flagellar motor switch protein FliG [K02410]
  NI26_07705: surface presentation of antigens (SPOA) protein [K02416]
  NI26_07710: flagellar motor switch protein FliN [K02417]
  NI26_07695: flagellar motor protein MotA [K02556]
  NI26_07700: hypothetical protein [K02557]
